Biosynthesis of unsaturated fatty acids in Helicobacter pylori OK310
Subsystem of Path2Models BMID000000142430, a genome-scale metabolic model of Helicobacter pylori OK310. It holds 5 reactions and 4 genes.
The model assigns no subsystems; reactions are grouped by the KEGG pathway of their KEGG reaction, so a group may be only a fragment of its pathway. Arrows are two-way because the pipeline did not curate directions.

1. R07765, EC 1.3.1.93
   H(+) + NADH(2-) + (2E)-Octadecenoyl-[acp] <-> Octadecanoyl-[acyl-carrier protein] + NAD(+)  (intracellular)
   Genes: HPOK310_0200
   KEGG R07765

2. R07764, EC 4.2.1.134
   H2O + (2E)-Octadecenoyl-[acp] <-> 3-Hydroxyoctadecanoyl-[acp]  (intracellular)
   Genes: HPOK310_0028
   KEGG R07764

3. R07763, EC 1.1.1.100
   H(+) + 3-Oxostearoyl-[acp] + NADPH <-> 3-Hydroxyoctadecanoyl-[acp] + NADP(+)  (intracellular)
   Genes: HPOK310_0775
   KEGG R07763

4. R07759, EC 1.1.1.-, 1.1.1.211, 1.1.1.330
   H(+) + 3-oxooctadecanoyl-CoA(4-) + NADPH <-> 3-hydroxyoctadecanoyl-CoA(4-) + NADP(+)  (intracellular)
   Genes: HPOK310_0775
   KEGG R07759

5. R07762, EC 2.3.1.179, 2.3.1.199, 2.3.1.41
   CO(2) + 3-Oxostearoyl-[acp] + holo-[acyl-carrier protein] <-> carboxyacetyl-[acyl-carrier protein] + palmitoyl-[acyl-carrier protein]  (intracellular)
   Genes: HPOK310_0777
   KEGG R07762